. (ModelSEED/MicrobiomeNotebooks): Glycine, serine and threonine metabolism
Organism: Bacteroides stercoris ATCC 43183
23 reactions and 22 genes.
The model file names no subsystems; reactions are grouped by the subsystem or pathway that their identifiers have in BiGG, VMH, KEGG or MetaCyc, so a group may be only a fragment of its pathway.

1. ATP:L-aspartate 4-phosphotransferase (rxn00337_c0), EC 2.7.2.4
   ATP + L-Aspartate <-> ADP + 4-Phospho-L-aspartate  (cytosol)
   Genes: PGJOII_01295 or PGJOII_05495 or PGJOII_09865

2. L-Aspartate-4-semialdehyde:NADP+ oxidoreductase (phosphorylating) (rxn01643_c0), EC 1.2.1.11
   NADPH + H+ + 4-Phospho-L-aspartate -> NADP + Phosphate + L-Aspartate4-semialdehyde  (cytosol)
   Genes: PGJOII_04690

3. L-Homoserine:NAD+ oxidoreductase (rxn01301_c0), EC 1.1.1.3
   NAD + L-Homoserine <-> NADH + H+ + L-Aspartate4-semialdehyde  (cytosol)
   Genes: PGJOII_01295

4. L-Homoserine:NADP+ oxidoreductase (rxn01302_c0), EC 1.1.1.3
   NADP + L-Homoserine <-> NADPH + H+ + L-Aspartate4-semialdehyde  (cytosol)
   Genes: PGJOII_01295

5. ATP:(R)-glycerate 3-phosphotransferase (rxn01102_c0), EC 2.7.1.31
   ATP + Glycerate -> ADP + H+ + 3-Phosphoglycerate  (cytosol)
   Genes: PGJOII_13130

6. 3-Phospho-D-glycerate:NAD+ 2-oxidoreductase (rxn01101_c0), EC 1.1.1.95
   NAD + 3-Phosphoglycerate <-> NADH + H+ + 3-Phosphonooxypyruvate  (cytosol)
   Genes: PGJOII_13215

7. 3-Phosphoserine:2-oxoglutarate aminotransferase (rxn02914_c0), EC 2.6.1.52
   2-Oxoglutarate + phosphoserine <-> L-Glutamate + 3-Phosphonooxypyruvate  (cytosol)
   Genes: PGJOII_13220

8. O-phospho-L-serine phosphohydrolase (rxn00420_c0), EC 3.1.3.3
   H2O + phosphoserine -> Phosphate + L-Serine  (cytosol)
   Genes: PGJOII_11835

9. L-serine ammonia-lyase (rxn00165_c0), EC 4.2.1.13, 4.3.1.17, 4.3.1.19
   L-Serine -> NH3 + Pyruvate  (cytosol)
   Genes: PGJOII_14400 and PGJOII_14400

10. L-Serine:pyruvate aminotransferase (rxn00422_c0), EC 2.6.1.51
   Pyruvate + L-Serine -> L-Alanine + Hydroxypyruvate  (cytosol)

11. D-Glycerate:NAD+ 2-oxidoreductase (rxn01011_c0), EC 1.1.1.26, 1.1.1.29, 1.1.1.81
   NAD + Glycerate <-> NADH + H+ + Hydroxypyruvate  (cytosol)
   Genes: PGJOII_13575 or PGJOII_13575

12. 5,10-Methylenetetrahydrofolate:glycine hydroxymethyltransferase (rxn00692_c0), EC 2.1.2.1
   H2O + Glycine + 5-10-Methylenetetrahydrofolate <-> L-Serine + Tetrahydrofolate  (cytosol)
   Genes: PGJOII_12455

13. L-serine hydro-lyase [adding 1-C-(indol-3-yl)glycerol 3-phosphate; L-tryptophan and glyceraldehyde-3-phosphate-forming] (rxn01964_c0), EC 4.2.1.20
   L-Serine + Indoleglycerol phosphate -> H2O + L-Tryptophan + Glyceraldehyde3-phosphate  (cytosol)
   Genes: PGJOII_11045 and PGJOII_11015

14. S-aminomethyldihydrolipoylprotein:(6S)-tetrahydrofolate aminomethyltransferase (ammonia-forming) (rxn06600_c0), EC 2.1.2.10
   Tetrahydrofolate + S-Aminomethyldihydrolipoylprotein -> NH3 + 5-10-Methylenetetrahydrofolate + Dihydrolipolprotein  (cytosol)
   Genes: PGJOII_14730 and PGJOII_02280

15. dihydrolipoylprotein:NAD+ oxidoreductase (rxn06493_c0), EC 1.8.1.4
   NAD + Dihydrolipolprotein <-> NADH + H+ + Lipoylprotein  (cytosol)
   Genes: PGJOII_03440

16. glycine:lipoylprotein oxidoreductase (decarboxylating and acceptor-aminomethylating) (rxn06377_c0), EC 1.4.4.2
   Glycine + H+ + Lipoylprotein -> CO2 + S-Aminomethyldihydrolipoylprotein  (cytosol)
   Genes: PGJOII_13160

17. O-phospho-L-homoserine phosphate-lyase (adding water;L-threonine-forming) (rxn01069_c0), EC 4.2.3.1, 4.2.99.2
   H2O + O-Phospho-L-homoserine -> Phosphate + L-Threonine  (cytosol)
   Genes: PGJOII_01285

18. L-Threonine:NAD+ oxidoreductase (rxn01068_c0), EC 1.1.1.103
   NAD + L-Threonine <-> NADH + H+ + L-2-Amino-acetoacetate  (cytosol)
   Genes: PGJOII_09940

19. L-threonine acetaldehyde-lyase (glycine-forming) (rxn00541_c0), EC 4.1.2.5
   L-Threonine <-> Glycine + Acetaldehyde  (cytosol)
   Genes: PGJOII_15750

20. L-Allothreonine acetaldehyde-lyase (rxn04142_c0), EC 4.1.2.48, 4.1.2.49, 4.1.2.5
   L-Allothreonine <-> Glycine + Acetaldehyde  (cytosol)
   Genes: PGJOII_15750

21. Acetyl-CoA:glycine C-acetyltransferase (rxn00274_c0), EC 2.3.1.29
   Acetyl-CoA + Glycine -> CoA + L-2-Amino-acetoacetate  (cytosol)
   Genes: PGJOII_09935

22. L-threonine ammonia-lyase (2-oxobutanoate-forming) (rxn00737_c0), EC 4.3.1.19
   L-Threonine -> NH3 + 2-Oxobutyrate  (cytosol)

23. choline dehydrogenase (rxn10770_c0), EC 1.1.1.1
   NAD + Choline <-> NADH + H+ + Betaine aldehyde  (cytosol)
   Genes: PGJOII_15210

Genes: PGJOII_14400, PGJOII_03440, PGJOII_01295, PGJOII_05495, PGJOII_09865, PGJOII_13130, PGJOII_12455, PGJOII_04690, PGJOII_11835, PGJOII_01285, PGJOII_13160, PGJOII_13215, PGJOII_14730, PGJOII_02280, PGJOII_09940, PGJOII_15750, PGJOII_13575, PGJOII_15210, PGJOII_11045, PGJOII_11015, PGJOII_09935, PGJOII_13220